bin29.mdl (vicru93/Community-scale-metabolic-modelling-in-AD): Inorganic Ion Transport and Metabolism
Organism: an organism or community that the file does not name
7 reactions and 14 genes.
The model file names no subsystems; reactions are grouped by the subsystem or pathway that their identifiers have in BiGG, VMH, KEGG or MetaCyc, so a group may be only a fragment of its pathway.

reaction | equation | compartment | EC | gene rule | PMID
phosphate-transporting ATPase | H2O [cytosol] + ATP [cytosol] + Phosphate [extracellular space] => ADP [cytosol] + 2 Phosphate [cytosol] + H+ [cytosol] | several | 7.3.2.1, 3.6.3.27 | bin29_SPAdes_re-assembly_contigs.fa_assembly.RAST.CDS.2073_mRNA and bin29_SPAdes_re-assembly_contigs.fa_assembly.RAST.CDS.2073 | -
zinc transport via ABC system | H2O [cytosol] + ATP [cytosol] + Zn2+ [extracellular space] => ADP [cytosol] + Phosphate [cytosol] + Zn2+ [cytosol] + H+ [cytosol] | several | 3.A.1.15.-, 7.2.2.s | bin29_SPAdes_re-assembly_contigs.fa_assembly.RAST.CDS.361 and bin29_SPAdes_re-assembly_contigs.fa_assembly.RAST.CDS.359_mRNA and bin29_SPAdes_re-assembly_contigs.fa_assembly.RAST.CDS.360_mRNA and bin29_SPAdes_re-assembly_contigs.fa_assembly.RAST.CDS.361_mRNA and bin29_SPAdes_re-assembly_contigs.fa_assembly.RAST.CDS.360 and bin29_SPAdes_re-assembly_contigs.fa_assembly.RAST.CDS.359 | -
Copper-transporting ATPase | H2O [cytosol] + ATP [cytosol] + Cu2+ [cytosol] => ADP [cytosol] + Phosphate [cytosol] + Cu2+ [extracellular space] + H+ [cytosol] | several | 3.6.3.-, 3.6.3.4 | bin29_SPAdes_re-assembly_contigs.fa_assembly.RAST.CDS.594 and bin29_SPAdes_re-assembly_contigs.fa_assembly.RAST.CDS.1796 | -
Chloride/proton antiport | H+ [cytosol] + 2 Cl- [extracellular space] <=> H+ [extracellular space] + 2 Cl- [cytosol] | several | - | bin29_SPAdes_re-assembly_contigs.fa_assembly.RAST.CDS.2169 and bin29_SPAdes_re-assembly_contigs.fa_assembly.RAST.CDS.1152 and bin29_SPAdes_re-assembly_contigs.fa_assembly.RAST.CDS.2169_mRNA and bin29_SPAdes_re-assembly_contigs.fa_assembly.RAST.CDS.1152_mRNA | -
Mercury (Hg+2) ABC transporter (periplasm) | H2O [cytosol] + ATP [cytosol] + Hg2+ [cytosol] => ADP [cytosol] + Phosphate [cytosol] + H+ [cytosol] + Hg2+ [extracellular space] | several | - | bin29_SPAdes_re-assembly_contigs.fa_assembly.RAST.CDS.594 and bin29_SPAdes_re-assembly_contigs.fa_assembly.RAST.CDS.1796 | -
ATP phosphohydrolase (ferric-ion-transporting) | H2O [cytosol] + ATP [cytosol] + fe3 [extracellular space] => ADP [cytosol] + Phosphate [cytosol] + H+ [cytosol] + fe3 [cytosol] | several | 3.6.3.30 | - | -
enterobactin Fe(III) binding (spontaneous) | Enterobactin + fe3 <=> Fe-enterochlin | extracellular space | - | - | -